# Metabolic pathways - Schleiferilactobacillus harbinensis (part 3 of 4)
KEGG pathway lhb01100
Organism: Schleiferilactobacillus harbinensis (Prokaryotes > Bacteria > Bacilli > Schleiferilactobacillus)
Derived from the reference map by orthology, which does not show that the pathway is active here.

[Further reactions]
L-Glutamate <=> D-Glutamate (R00260, EC 5.1.1.3). Catalysed by glutamate racemase: racE (D1010_11360).
Pyridoxine <=> Pyridoxine phosphate. ATP + Pyridoxine <=> ADP + Pyridoxine phosphate (R01909, EC 2.7.1.35). Catalysed by pyridoxine kinase: D1010_16420.
L-Aspartate <=> D-Aspartate (R00491, EC 5.1.1.13). Catalysed by aspartate racemase: D1010_13375.
Pyruvate <=> Acetyl phosphate. Pyruvate + Orthophosphate + Oxygen <=> Acetyl phosphate + Hydrogen peroxide + CO2 (R00207, EC 1.2.3.3). Catalysed by pyruvate oxidase: D1010_00060, spxB (D1010_01185), spxB (D1010_01940), spxB (D1010_14205).
Acetyl phosphate <=> Acetate. Acetyl phosphate + H2O <=> Acetate + Orthophosphate (R00317, EC 3.6.1.7). Catalysed by acylphosphatase: D1010_10980.
Pyruvate <=> Acetyl-CoA. Acetyl-CoA + Formate <=> CoA + Pyruvate (R00212, EC 2.3.1.54). Catalysed by formate C-acetyltransferase: pflB (D1010_08505).
Pyruvate <=> (S)-Lactate. (S)-Lactate + NAD+ <=> Pyruvate + NADH + H+ (R00703, EC 1.1.1.27). Catalysed by L-lactate dehydrogenase: D1010_02700, D1010_03815, D1010_04045.
Pyruvate <=> (R)-Lactate. (R)-Lactate + NAD+ <=> Pyruvate + NADH + H+ (R00704, EC 1.1.1.28). Catalysed by D-lactate dehydrogenase: D1010_04760.
Pyruvate <=> L-Cysteine. L-Cysteine + H2O <=> Hydrogen sulfide + Pyruvate + Ammonia (R00782, EC 4.4.1.13). Catalysed by cysteine-S-conjugate beta-lyase: D1010_15230; cysteine-S-conjugate beta-lyase: D1010_04335, D1010_12430, D1010_15225.
L-Cystine <=> Thiocysteine. L-Cystine + H2O <=> Pyruvate + Ammonia + Thiocysteine (R02408, EC 4.4.1.13). Catalysed by cysteine-S-conjugate beta-lyase: D1010_15230; cysteine-S-conjugate beta-lyase: D1010_04335, D1010_12430, D1010_15225.
D-Alanine <=> D-Alanyl-D-alanine. ATP + 2 D-Alanine <=> ADP + Orthophosphate + D-Alanyl-D-alanine (R01150, EC 6.3.2.4). Catalysed by D-alanine-D-alanine ligase: D1010_01285, D1010_03750.
D-Alanine <=> O-D-Alanyl-poly(ribitol phosphate). ATP + D-Alanine + Poly(ribitol phosphate) <=> AMP + Diphosphate + O-D-Alanyl-poly(ribitol phosphate) (R02718, EC 6.1.1.13). Catalysed by D-alanine--poly(phosphoribitol) ligase subunit 1: dltA (D1010_11390); D-alanine--poly(phosphoribitol) ligase subunit 2: dltC (D1010_11380).
L-Cysteine + [Enzyme]-cysteine <=> [Enzyme]-S-sulfanylcysteine. [Enzyme]-cysteine + L-Cysteine <=> [Enzyme]-S-sulfanylcysteine + L-Alanine (R07460, EC 2.8.1.7). Catalysed by cysteine desulfurase: D1010_07830, D1010_08035.
Phosphoenolpyruvate <=> Pyruvate. Nucleoside triphosphate + Pyruvate <=> NDP + Phosphoenolpyruvate (R02320, EC 2.7.1.40). Catalysed by pyruvate kinase: pyk, D1010_08880.
Glyoxylate <=> Glycolate. Glycolate + NAD+ <=> Glyoxylate + NADH + H+ (R00717, EC 1.1.1.29). Catalysed by glycerate dehydrogenase: D1010_00105.
D-Glutamate <=> D-Glutamine. D-Glutamine + H2O <=> D-Glutamate + Ammonia (R01579, EC 3.5.1.2). Catalysed by phosphoribosylformylglycinamidine synthase subunit PurQ / glutaminase: purQ.
(S)-Malate <=> (S)-Lactate. (S)-Malate <=> (S)-Lactate + CO2 (R11074, EC 4.1.1.101). Catalysed by malolactic enzyme: maeA (D1010_15455).
2-Hydroxy-6-oxoocta-2,4,7-trienoate <=> 3-Vinylcatechol. 3-Vinylcatechol + Oxygen <=> 2-Hydroxy-6-oxoocta-2,4,7-trienoate (R05404, EC 1.13.11.2). Catalysed by catechol 2,3-dioxygenase: D1010_07615.
(S)-3-Hydroxyisobutyrate <=> (S)-Methylmalonate semialdehyde. (S)-3-Hydroxyisobutyrate + NAD+ <=> (S)-Methylmalonate semialdehyde + NADH + H+ (R05066, EC 1.1.1.31). Catalysed by 3-hydroxyisobutyrate dehydrogenase: D1010_13105.
Mandelonitrile <=> Prunasin. Prunasin + H2O <=> Mandelonitrile + D-Glucose (R02558, EC 3.2.1.21). Catalysed by beta-glucosidase: D1010_01425, D1010_03455, bglX (D1010_15350), D1010_17435.
Prunasin <=> Amygdalin. Prunasin + D-Glucose <=> Amygdalin + H2O (R02985, EC 3.2.1.21). Catalysed by beta-glucosidase: D1010_01425, D1010_03455, bglX, D1010_17435.
Isoquercitrin <=> Rutin. Rutin + H2O <=> Isoquercitrin + beta-L-Rhamnose (R13063, EC 3.2.1.40). Catalysed by alpha-L-rhamnosidase: D1010_02605, D1010_15085.
Quercetin <=> Isoquercitrin. Isoquercitrin + H2O <=> Quercetin + beta-D-Glucose (R13065, EC 3.2.1.21). Catalysed by beta-glucosidase: D1010_01425, D1010_03455, bglX, D1010_17435.
Glycerone phosphate <=> Methylglyoxal. Glycerone phosphate <=> Methylglyoxal + Orthophosphate (R01016, EC 4.2.3.3). Catalysed by methylglyoxal synthase: mgsA (D1010_02575).
GTP <=> Guanosine 3'-diphosphate 5'-triphosphate. ATP + GTP <=> AMP + Guanosine 3'-diphosphate 5'-triphosphate (R00429, EC 2.7.6.5). Catalysed by GTP diphosphokinase / guanosine-3',5'-bis(diphosphate) 3'-diphosphatase: D1010_09335; GTP pyrophosphokinase: D1010_05015.
Guanosine 3'-diphosphate 5'-triphosphate <=> Guanosine 3',5'-bis(diphosphate). Guanosine 3'-diphosphate 5'-triphosphate + H2O <=> Guanosine 3',5'-bis(diphosphate) + Orthophosphate (R03409, EC 3.6.1.11, 3.6.1.40). Catalysed by exopolyphosphatase / guanosine-5'-triphosphate,3'-diphosphate pyrophosphatase: D1010_03460, ppx (D1010_03470).
Guanosine 3',5'-bis(diphosphate) <=> GDP. Guanosine 3',5'-bis(diphosphate) + H2O <=> GDP + Diphosphate (R00336, EC 3.1.7.2). Catalysed by GTP diphosphokinase / guanosine-3',5'-bis(diphosphate) 3'-diphosphatase: D1010_09335.
GDP <=> GTP. GTP + Pyruvate <=> GDP + Phosphoenolpyruvate (R00430, EC 2.7.1.40). Catalysed by pyruvate kinase: pyk, D1010_08880.
Guanine <=> GMP. GMP + Diphosphate <=> Guanine + 5-Phospho-alpha-D-ribose 1-diphosphate (R01229, EC 2.4.2.22, 2.4.2.8). Catalysed by hypoxanthine phosphoribosyltransferase: hpt (D1010_03870); xanthine phosphoribosyltransferase: D1010_11755.
Xanthine <=> Xanthosine 5'-phosphate. Xanthosine 5'-phosphate + Diphosphate <=> Xanthine + 5-Phospho-alpha-D-ribose 1-diphosphate (R02142, EC 2.4.2.22, 2.4.2.8). Catalysed by hypoxanthine phosphoribosyltransferase: hpt; xanthine phosphoribosyltransferase: D1010_11755.
Xanthosine <=> Xanthine. Xanthosine + Orthophosphate <=> Xanthine + alpha-D-Ribose 1-phosphate (R02297, EC 2.4.2.1). Catalysed by purine-nucleoside phosphorylase: deoD.
Deoxyguanosine <=> Guanine. Deoxyguanosine + Orthophosphate <=> Guanine + 2-Deoxy-D-ribose 1-phosphate (R01969, EC 2.4.2.1). Catalysed by purine-nucleoside phosphorylase: deoD.
GTP <=> dGTP. GTP + Formate <=> dGTP + CO2 + H2O (R11633, EC 1.1.98.6). Catalysed by ribonucleoside-triphosphate reductase (formate): nrdD (D1010_01650).
Dihydrofolate <=> Folate. Dihydrofolate + NAD+ <=> Folate + NADH + H+ (R02235, EC 1.5.1.3). Catalysed by dihydrofolate reductase: D1010_08415.
Folate <=> Tetrahydrofolate. Tetrahydrofolate + 2 NAD+ <=> Folate + 2 NADH + 2 H+ (R00937, EC 1.5.1.3). Catalysed by dihydrofolate reductase: D1010_08415.
Folinic acid <=> 5,10-Methenyltetrahydrofolate. ATP + Folinic acid + H+ <=> ADP + Orthophosphate + 5,10-Methenyltetrahydrofolate (R02301, EC 6.3.3.2). Catalysed by 5-formyltetrahydrofolate cyclo-ligase: D1010_10910.
Tetrahydrofolate <=> 10-Formyltetrahydrofolate. L-Methionyl-tRNA + 10-Formyltetrahydrofolate <=> Tetrahydrofolate + N-Formylmethionyl-tRNA (R03940, EC 2.1.2.9). Catalysed by methionyl-tRNA formyltransferase: D1010_10685.
Tetrahydrofolate <=> 5,10-Methenyltetrahydrofolate. 5'-Phosphoribosylglycinamide + 5,10-Methenyltetrahydrofolate + H2O <=> 5'-Phosphoribosyl-N-formylglycinamide + Tetrahydrofolate (R04326, EC 2.1.2.2). Catalysed by phosphoribosylglycinamide formyltransferase 1: D1010_13970.
Folate <=> Tetrahydrofolate. Tetrahydrofolate + 2 NADP+ <=> Folate + 2 NADPH + 2 H+ (R00940, EC 1.5.1.3). Catalysed by dihydrofolate reductase: D1010_08415.
Dihydrofolate <=> Folate. Dihydrofolate + NADP+ <=> Folate + NADPH + H+ (R02236, EC 1.5.1.3). Catalysed by dihydrofolate reductase: D1010_08415.
Adenosine <=> Adenine. Adenosine + Orthophosphate <=> Adenine + alpha-D-Ribose 1-phosphate (R01561, EC 2.4.2.1). Catalysed by purine-nucleoside phosphorylase: deoD.
AMP <=> Adenine. AMP + Diphosphate <=> Adenine + 5-Phospho-alpha-D-ribose 1-diphosphate (R00190, EC 2.4.2.7). Catalysed by adenine phosphoribosyltransferase: D1010_10125.
P1,P4-Bis(5'-adenosyl)tetraphosphate <=> ATP. P1,P4-Bis(5'-adenosyl)tetraphosphate + H2O <=> ATP + AMP (R00184, EC 3.6.1.17). Catalysed by bis(5'-nucleosidyl)-tetraphosphatase: D1010_11340.
dATP <=> dADP. dATP + Pyruvate <=> dADP + Phosphoenolpyruvate (R01138, EC 2.7.1.40). Catalysed by pyruvate kinase: pyk, D1010_08880.
dADP <=> dAMP. ATP + dAMP <=> ADP + dADP (R01547, EC 2.7.4.3). Catalysed by adenylate kinase: D1010_04245.
Deoxyadenosine <=> Deoxyinosine. Deoxyadenosine + H2O <=> Deoxyinosine + Ammonia (R02556, EC 3.5.4.4). Catalysed by adenosine deaminase: add.
Deoxyadenosine <=> Adenine. Deoxyadenosine + Orthophosphate <=> Adenine + 2-Deoxy-D-ribose 1-phosphate (R02557, EC 2.4.2.1). Catalysed by purine-nucleoside phosphorylase: deoD.
ATP <=> dATP. ATP + Formate <=> dATP + CO2 + H2O (R11634, EC 1.1.98.6). Catalysed by ribonucleoside-triphosphate reductase (formate): nrdD.
1-(5'-Phosphoribosyl)-5-amino-4-imidazolecarboxamide <=> 5-Amino-4-imidazolecarboxyamide. 1-(5'-Phosphoribosyl)-5-amino-4-imidazolecarboxamide + Diphosphate <=> 5-Amino-4-imidazolecarboxyamide + 5-Phospho-alpha-D-ribose 1-diphosphate (R04378, EC 2.4.2.7). Catalysed by adenine phosphoribosyltransferase: D1010_10125.
Hypoxanthine <=> Adenine. Adenine + H2O <=> Hypoxanthine + Ammonia (R01244, EC 3.5.4.2). Catalysed by adenine deaminase: D1010_02505.
Hypoxanthine <=> Deoxyinosine. Deoxyinosine + Orthophosphate <=> Hypoxanthine + 2-Deoxy-D-ribose 1-phosphate (R02748, EC 2.4.2.1). Catalysed by purine-nucleoside phosphorylase: deoD.
IMP <=> Hypoxanthine. IMP + Diphosphate <=> Hypoxanthine + 5-Phospho-alpha-D-ribose 1-diphosphate (R01132, EC 2.4.2.8). Catalysed by hypoxanthine phosphoribosyltransferase: hpt.
IMP <=> GMP. IMP + Ammonia + NADP+ <=> GMP + NADPH + H+ (R01134, EC 1.7.1.7). Catalysed by GMP reductase: D1010_11070.
Dimethylallyl diphosphate <=> tRNA containing 6-isopentenyladenosine. Dimethylallyl diphosphate + tRNA adenine <=> Diphosphate + tRNA containing 6-isopentenyladenosine (R01122, EC 2.5.1.75). Catalysed by tRNA dimethylallyltransferase: miaA (D1010_10855).
2-Oxobutanoate <=> Propanoyl-CoA. 2-Oxobutanoate + CoA <=> Propanoyl-CoA + Formate (R06987, EC 2.3.1.54). Catalysed by formate C-acetyltransferase: pflB.
alpha-D-Glucose <=> D-Fructose (R00878, EC 5.3.1.5). Catalysed by xylose isomerase: xylA (D1010_02490).
D-Fructose <=> D-Fructose 6-phosphate. ATP + D-Fructose <=> ADP + D-Fructose 6-phosphate (R00760, EC 2.7.1.4). Catalysed by fructokinase: D1010_06155, D1010_16680.
D-Fructose 1-phosphate <=> D-Fructose 1,6-bisphosphate. ATP + D-Fructose 1-phosphate <=> ADP + D-Fructose 1,6-bisphosphate (R13203, EC 2.7.1.56). Catalysed by 1-phosphofructokinase: pfkB (D1010_02380).
D-Mannose <=> D-Mannose 6-phosphate. Protein N(pi)-phospho-L-histidine + D-Mannose <=> Protein histidine + D-Mannose 6-phosphate (R02630, EC 2.7.1.191). Catalysed by mannose PTS system EIIAB component: manX (D1010_00680), D1010_15620; mannose PTS system EIIC component: D1010_00685; mannose PTS system EIID component: D1010_00690.
D-Fructose <=> D-Fructose 1-phosphate. Protein N(pi)-phospho-L-histidine + D-Fructose <=> Protein histidine + D-Fructose 1-phosphate (R03232, EC 2.7.1.202). Catalysed by fructose PTS system EIIBC or EIIC component: D1010_02375.
alpha-D-Glucose <=> beta-D-Glucose (R01602, EC 5.1.3.3). Catalysed by aldose 1-epimerase: D1010_14810.
beta-D-Glucose <=> beta-D-Glucose 6-phosphate. ATP + beta-D-Glucose <=> ADP + beta-D-Glucose 6-phosphate (R01600, EC 2.7.1.2). Catalysed by glucokinase: D1010_13915, D1010_02200, D1010_10895, D1010_13910.
alpha-D-Glucose <=> Dextrin. Dextrin + H2O <=> D-Glucose + Dextrin (R01791, EC 3.2.1.10). Catalysed by oligo-1,6-glucosidase: D1010_13720.
Cytidine <=> Uridine. Cytidine + H2O <=> Uridine + Ammonia (R01878, EC 3.5.4.5). Catalysed by cytidine deaminase: cdd (D1010_09250).
Cytidine <=> Cytosine. Cytidine + Orthophosphate <=> Cytosine + alpha-D-Ribose 1-phosphate (R02296, EC 2.4.2.2). Catalysed by pyrimidine-nucleoside phosphorylase: D1010_13275.
CMP <=> Cytidine. ATP + Cytidine <=> ADP + CMP (R00513, EC 2.7.1.48). Catalysed by uridine kinase: D1010_10945.
CMP <=> Cytidine. UTP + Cytidine <=> UDP + CMP (R00516). Catalysed by uridine kinase: D1010_10945.
CMP <=> Cytidine. GTP + Cytidine <=> GDP + CMP (R00517, EC 2.7.1.48). Catalysed by uridine kinase: D1010_10945.
CMP <=> Cytidine. dATP + Cytidine <=> dADP + CMP (R01548). Catalysed by uridine kinase: D1010_10945.
CMP <=> Cytidine. dGTP + Cytidine <=> dGDP + CMP (R02091). Catalysed by uridine kinase: D1010_10945.
CMP <=> Cytidine. dCTP + Cytidine <=> dCDP + CMP (R02371). Catalysed by uridine kinase: D1010_10945.
CMP <=> Cytidine. dUTP + Cytidine <=> dUDP + CMP (R02372). Catalysed by uridine kinase: D1010_10945.
CDP <=> CMP. ATP + CMP <=> ADP + CDP (R00512, EC 2.7.4.25). Catalysed by CMP/dCMP kinase: D1010_08370.
dUDP <=> dUMP. ATP + dUMP <=> ADP + dUDP (R02098, EC 2.7.4.9). Catalysed by dTMP kinase: D1010_06055.
dUTP <=> UTP. UTP + Formate <=> dUTP + CO2 + H2O (R11635, EC 1.1.98.6). Catalysed by ribonucleoside-triphosphate reductase (formate): nrdD.
CTP <=> dCTP. CTP + Formate <=> dCTP + CO2 + H2O (R11636, EC 1.1.98.6). Catalysed by ribonucleoside-triphosphate reductase (formate): nrdD.
D-Serine <=> Pyruvate. D-Serine <=> Pyruvate + Ammonia (R00221, EC 4.3.1.18). Catalysed by D-serine dehydratase: D1010_05525, D1010_09815.
L-Serine <=> Dehydroalanine. L-Serine <=> Dehydroalanine + H2O (R00590, EC 4.3.1.17). Catalysed by L-serine dehydratase: sdaAB, sdaAA.
L-Serine <=> 5,10-Methylenetetrahydromethanopterin. L-Serine + 5,6,7,8-Tetrahydromethanopterin <=> 5,10-Methylenetetrahydromethanopterin + Glycine + H2O (R09099, EC 2.1.2.1). Catalysed by glycine hydroxymethyltransferase: D1010_07650.
Chitobiose <=> N-Acetyl-D-glucosamine. Chitobiose + H2O <=> 2 N-Acetyl-D-glucosamine (R00022, EC 3.2.1.52). Catalysed by beta-N-acetylhexosaminidase: nagZ (D1010_09175); hexosaminidase: D1010_01460.
Heme <=> Heme O. Heme + H2O + trans,trans-Farnesyl diphosphate <=> Heme O + Diphosphate (R07411, EC 2.5.1.141). Catalysed by heme o synthase: D1010_02595.
Hydroxyproline <=> L-1-Pyrroline-3-hydroxy-5-carboxylate. Hydroxyproline + NAD+ <=> L-1-Pyrroline-3-hydroxy-5-carboxylate + NADH + H+ (R03291, EC 1.5.1.2). Catalysed by pyrroline-5-carboxylate reductase: proC.
Hydroxyproline <=> L-1-Pyrroline-3-hydroxy-5-carboxylate. Hydroxyproline + NADP+ <=> L-1-Pyrroline-3-hydroxy-5-carboxylate + NADPH + H+ (R03293, EC 1.5.1.2). Catalysed by pyrroline-5-carboxylate reductase: proC.
alpha-D-Ribose 1-phosphate <=> D-Ribose 5-phosphate (R01057, EC 5.4.2.2, 5.4.2.7). Catalysed by phosphoglucomutase: D1010_05250; phosphopentomutase: D1010_02825.
UMP <=> Uracil. UMP + Diphosphate <=> Uracil + 5-Phospho-alpha-D-ribose 1-diphosphate (R00966, EC 2.4.2.9). Catalysed by uracil phosphoribosyltransferase: D1010_07655; pyrimidine operon attenuation protein / uracil phosphoribosyltransferase: pyrR (D1010_08735).
UMP <=> Uridine. UTP + Uridine <=> UDP + UMP (R00967). Catalysed by uridine kinase: D1010_10945.
UMP <=> Uridine. GTP + Uridine <=> GDP + UMP (R00968, EC 2.7.1.48). Catalysed by uridine kinase: D1010_10945.
UMP <=> Uridine. ITP + Uridine <=> IDP + UMP (R00970). Catalysed by uridine kinase: D1010_10945.
UMP <=> Uridine. dGTP + Uridine <=> dGDP + UMP (R01880). Catalysed by uridine kinase: D1010_10945.
UMP <=> Uridine. dTTP + Uridine <=> dTDP + UMP (R02097). Catalysed by uridine kinase: D1010_10945.
UMP <=> Uridine. dCTP + Uridine <=> dCDP + UMP (R02327). Catalysed by uridine kinase: D1010_10945.
UMP <=> Uridine. dUTP + Uridine <=> dUDP + UMP (R02332). Catalysed by uridine kinase: D1010_10945.
Riboflavin <=> FMN. FMN + H2O <=> Riboflavin + Orthophosphate (R00548, EC 3.1.3.102). Catalysed by FMN hydrolase / 5-amino-6-(5-phospho-D-ribitylamino)uracil phosphatase: D1010_02320.
Thiamin diphosphate <=> Thiamin monophosphate. Thiamin diphosphate + H2O <=> Thiamin monophosphate + Orthophosphate (R00615, EC 3.6.1.-). Catalysed by ribosome biogenesis GTPase / thiamine phosphate phosphatase: rsgA.
Thiamin diphosphate <=> Thiamin triphosphate. Thiamin diphosphate + ADP <=> Thiamin triphosphate + AMP (R11319, EC 2.7.4.3). Catalysed by adenylate kinase: D1010_04245.
Inositol 1-phosphate <=> myo-Inositol. Inositol 1-phosphate + H2O <=> myo-Inositol + Orthophosphate (R01185, EC 3.1.3.25). Catalysed by myo-inositol-1(or 4)-monophosphatase: D1010_08115.
Menaquinone <=> Menaquinol. Menaquinone + H+ + NADH <=> Menaquinol + NAD+ (R02964, EC 1.6.5.2). Catalysed by NAD(P)H dehydrogenase (quinone): D1010_04510; NAD(P)H dehydrogenase (quinone): D1010_17785.
Links Ubiquinol and Ubiquinone. 2 Ubiquinol + Oxygen + 4 H+ <=> 2 Ubiquinone + 2 H2O + 4 H+ (R11325, EC 7.1.1.7). Catalysed by cytochrome bd ubiquinol oxidase subunit I: D1010_08550; cytochrome bd ubiquinol oxidase subunit II: cydB (D1010_08555).
meso-2,6-Diaminoheptanedioate <=> UDP-N-acetylmuramoyl-L-alanyl-gamma-D-glutamyl-meso-2,6-diaminopimelate. ATP + UDP-N-acetylmuramoyl-L-alanyl-D-glutamate + meso-2,6-Diaminoheptanedioate <=> ADP + Orthophosphate + UDP-N-acetylmuramoyl-L-alanyl-gamma-D-glutamyl-meso-2,6-diaminopimelate (R02788, EC 6.3.2.13). Catalysed by UDP-N-acetylmuramoyl-L-alanyl-D-glutamate--2,6-diaminopimelate ligase: D1010_13380.
UDP-N-acetylmuramoyl-L-alanyl-gamma-D-glutamyl-meso-2,6-diaminopimelate <=> UDP-N-acetylmuramoyl-L-alanyl-D-glutamyl-6-carboxy-L-lysyl-D-alanyl-D-alanine. ATP + UDP-N-acetylmuramoyl-L-alanyl-gamma-D-glutamyl-meso-2,6-diaminopimelate + D-Alanyl-D-alanine <=> ADP + Orthophosphate + UDP-N-acetylmuramoyl-L-alanyl-D-glutamyl-6-carboxy-L-lysyl-D-alanyl-D-alanine (R04617, EC 6.3.2.10). Catalysed by UDP-N-acetylmuramoyl-tripeptide--D-alanyl-D-alanine ligase: murF (D1010_03755).
UDP-N-acetylmuramoyl-L-alanyl-D-glutamyl-6-carboxy-L-lysyl-D-alanyl-D-alanine <=> Undecaprenyl-diphospho-N-acetylmuramoyl-L-alanyl-D-glutamyl-meso-2,6-diaminopimeloyl-D-alanyl-D-alanine. UDP-N-acetylmuramoyl-L-alanyl-D-glutamyl-6-carboxy-L-lysyl-D-alanyl-D-alanine + di-trans,poly-cis-Undecaprenyl phosphate <=> UMP + Undecaprenyl-diphospho-N-acetylmuramoyl-L-alanyl-D-glutamyl-meso-2,6-diaminopimeloyl-D-alanyl-D-alanine (R05630, EC 2.7.8.13). Catalysed by phospho-N-acetylmuramoyl-pentapeptide-transferase: D1010_07935.
Undecaprenyl-diphospho-N-acetylmuramoyl-L-alanyl-D-glutamyl-meso-2,6-diaminopimeloyl-D-alanyl-D-alanine <=> Undecaprenyl-diphospho-N-acetylmuramoyl-(N-acetylglucosamine)-L-alanyl-D-glutamyl-meso-2,6-diaminopimeloyl-D-alanyl-D-alanine. Undecaprenyl-diphospho-N-acetylmuramoyl-L-alanyl-D-glutamyl-meso-2,6-diaminopimeloyl-D-alanyl-D-alanine + UDP-N-acetyl-alpha-D-glucosamine <=> Undecaprenyl-diphospho-N-acetylmuramoyl-(N-acetylglucosamine)-L-alanyl-D-glutamyl-meso-2,6-diaminopimeloyl-D-alanyl-D-alanine + UDP (R05032, EC 2.4.1.227). Catalysed by UDP-N-acetylglucosamine--N-acetylmuramyl-(pentapeptide) pyrophosphoryl-undecaprenol N-acetylglucosamine transferase: murG (D1010_07945).
Sucrose <=> D-Glucose + D-Fructose. Sucrose + H2O <=> D-Fructose + D-Glucose (R00801, EC 3.2.1.10, 3.2.1.20, 3.2.1.26). Catalysed by oligo-1,6-glucosidase: D1010_13720; alpha-glucosidase: D1010_04030, D1010_11565, D1010_16810; beta-fructofuranosidase: D1010_15260, D1010_15375.
Sucrose <=> D-Glucose 1-phosphate. Sucrose + Orthophosphate <=> D-Fructose + D-Glucose 1-phosphate (R00803, EC 2.4.1.7). Catalysed by sucrose phosphorylase: gtfA (D1010_16815).
alpha,alpha-Trehalose <=> D-Glucose. alpha,alpha-Trehalose + Orthophosphate <=> D-Glucose + beta-D-Glucose 1-phosphate (R02727, EC 2.4.1.64). Catalysed by alpha,alpha-trehalose phosphorylase: D1010_08875.
alpha,alpha'-Trehalose 6-phosphate <=> D-Glucose. H2O + alpha,alpha'-Trehalose 6-phosphate <=> D-Glucose + D-Glucose 6-phosphate (R00837, EC 3.2.1.93). Catalysed by trehalose-6-phosphate hydrolase: D1010_02185.
Cellobiose <=> D-Glucose. Cellobiose + H2O <=> 2 D-Glucose (R00306, EC 3.2.1.21). Catalysed by beta-glucosidase: D1010_01425, D1010_03455, bglX, D1010_17435.
Cellodextrin <=> Cellobiose. Cellodextrin + (n-2) H2O <=> (n-2) D-Glucose + Cellobiose (R02887, EC 3.2.1.21). Catalysed by beta-glucosidase: D1010_01425, D1010_03455, bglX, D1010_17435.
beta-D-Glucoside <=> D-Glucose. beta-D-Glucoside + H2O <=> D-Glucose + ROH (R03527, EC 3.2.1.21). Catalysed by beta-glucosidase: D1010_01425, D1010_03455, bglX, D1010_17435.
L-Xylulose <=> L-Xylulose 1-phosphate. ATP + L-Xylulose <=> ADP + L-Xylulose 1-phosphate (R01902, EC 2.7.1.5). Catalysed by rhamnulokinase: D1010_15315.
L-Arabinose <=> L-Ribulose (R01761, EC 5.3.1.4). Catalysed by L-arabinose isomerase: araA (D1010_15055).
Nicotinate D-ribonucleotide <=> Nicotinate. Nicotinate D-ribonucleotide + Diphosphate + ADP + Orthophosphate <=> Nicotinate + 5-Phospho-alpha-D-ribose 1-diphosphate + ATP + H2O + H+ (R01724, EC 6.3.4.21). Catalysed by nicotinate phosphoribosyltransferase: D1010_05655, D1010_11890.
Nicotinate D-ribonucleoside <=> Nicotinate. Nicotinate D-ribonucleoside + Orthophosphate <=> Nicotinate + alpha-D-Ribose 1-phosphate + H+ (R02295, EC 2.4.2.1). Catalysed by purine-nucleoside phosphorylase: deoD.
NAD+ <=> NADP+. ATP + NAD+ <=> ADP + NADP+ (R00104, EC 2.7.1.23). Catalysed by NAD+ kinase: D1010_05020.
NAD+ <=> Nicotinamide. NAD+ + Histone N6-acetyl-L-lysine + H2O <=> Nicotinamide + Histone-L-lysine + O-Acetyl-ADP-ribose + H+ (R10633, EC 2.3.1.286). Catalysed by NAD-dependent protein deacetylase/lipoamidase: D1010_03430, D1010_03545.
NAD+ <=> Nicotinamide. NAD+ + Protein N6-acetyl-L-lysine + H2O <=> Nicotinamide + Protein lysine + O-Acetyl-ADP-ribose + H+ (R10634, EC 2.3.1.286). Catalysed by NAD-dependent protein deacetylase/lipoamidase: D1010_03430, D1010_03545.
dGDP <=> dGTP. dGTP + Pyruvate <=> dGDP + Phosphoenolpyruvate (R01858, EC 2.7.1.40). Catalysed by pyruvate kinase: pyk, D1010_08880.
dGDP <=> dGMP. ATP + dGMP <=> ADP + dGDP (R02090, EC 2.7.4.8). Catalysed by guanylate kinase: D1010_10705, D1010_12580.
dCDP <=> dCMP. ATP + dCMP <=> ADP + dCDP (R01665, EC 2.7.4.25). Catalysed by CMP/dCMP kinase: D1010_08370.
L-Alanine <=> Pyruvate. L-Alanine + NAD+ + H2O <=> Pyruvate + Ammonia + NADH + H+ (R00396, EC 1.4.1.1). Catalysed by alanine dehydrogenase: ald (D1010_04715).
L-Alanine <=> D-Alanine (R00401, EC 5.1.1.1). Catalysed by alanine racemase: alr (D1010_01110), D1010_03770.
2,3-Dihydroxytoluene <=> 2-Hydroxy-6-keto-2,4-heptadienoate. 2,3-Dihydroxytoluene + Oxygen <=> 2-Hydroxy-6-keto-2,4-heptadienoate (R04089, EC 1.13.11.2). Catalysed by catechol 2,3-dioxygenase: D1010_07615.
Indole <=> L-Tryptophan. L-Serine + Indole <=> L-Tryptophan + H2O (R00674, EC 4.2.1.20). Catalysed by tryptophan synthase alpha chain: trpA, D1010_17010; tryptophan synthase beta chain: trpB.
Pyridoxamine phosphate <=> Pyridoxamine. ATP + Pyridoxamine <=> ADP + Pyridoxamine phosphate (R02493, EC 2.7.1.35). Catalysed by pyridoxine kinase: D1010_16420.
D-Glucono-1,5-lactone <=> beta-D-Glucose. beta-D-Glucose + NAD+ <=> D-Glucono-1,5-lactone + NADH + H+ (R01520, EC 1.1.1.47). Catalysed by glucose 1-dehydrogenase: D1010_04310.
D-Glucono-1,5-lactone <=> beta-D-Glucose. beta-D-Glucose + NADP+ <=> D-Glucono-1,5-lactone + NADPH + H+ (R01521, EC 1.1.1.47). Catalysed by glucose 1-dehydrogenase: D1010_04310.
D-Gluconic acid <=> 6-Phospho-D-gluconate. ATP + D-Gluconic acid <=> ADP + 6-Phospho-D-gluconate (R01737, EC 2.7.1.12). Catalysed by gluconokinase: gntK (D1010_00815).
2-Dehydro-3-deoxy-D-gluconate <=> (4S)-4,6-Dihydroxy-2,5-dioxohexanoate. 2-Dehydro-3-deoxy-D-gluconate + NAD+ <=> (4S)-4,6-Dihydroxy-2,5-dioxohexanoate + NADH + H+ (R01542, EC 1.1.1.127). Catalysed by 2-dehydro-3-deoxy-D-gluconate 5-dehydrogenase: kduD (D1010_15525), kduD (D1010_17690).
Thymine <=> Thymidine. Thymidine + Orthophosphate <=> Thymine + 2-Deoxy-D-ribose 1-phosphate (R01570, EC 2.4.2.2). Catalysed by pyrimidine-nucleoside phosphorylase: D1010_13275.
Thymidine <=> dTMP. ATP + Thymidine <=> ADP + dTMP (R01567, EC 2.7.1.21). Catalysed by thymidine kinase: D1010_07630.
Biotin <=> Biotinyl-5'-AMP. ATP + Biotin <=> Diphosphate + Biotinyl-5'-AMP (R01074, EC 6.3.4.15). Catalysed by BirA family transcriptional regulator, biotin operon repressor / biotin---[acetyl-CoA-carboxylase] ligase: D1010_16195.
Biotinyl-5'-AMP <=> Holo-[carboxylase]. Biotinyl-5'-AMP + Apo-[carboxylase] <=> AMP + Holo-[carboxylase] (R05145, EC 6.3.4.15). Catalysed by BirA family transcriptional regulator, biotin operon repressor / biotin---[acetyl-CoA-carboxylase] ligase: D1010_16195.
Starch <=> Dextrin. Starch <=> Dextrin + Maltose (R02112, EC 3.2.1.1, 3.2.1.133). Catalysed by alpha-amylase: D1010_08655; cyclomaltodextrinase / maltogenic alpha-amylase / neopullulanase: D1010_11560.
Cyclomaltodextrin <=> Maltodextrin. Cyclomaltodextrin + H2O <=> Maltodextrin (R03122, EC 3.2.1.54). Catalysed by cyclomaltodextrinase / maltogenic alpha-amylase / neopullulanase: D1010_11560.
Maltodextrin <=> Maltose. Maltodextrin + H2O <=> Maltose (R11262, EC 3.2.1.1, 3.2.1.133). Catalysed by alpha-amylase: D1010_08655; cyclomaltodextrinase / maltogenic alpha-amylase / neopullulanase: D1010_11560.
Maltose <=> D-Glucose. Maltose + H2O <=> 2 D-Glucose (R00028, EC 3.2.1.20). Catalysed by alpha-glucosidase: D1010_04030, D1010_11565, D1010_16810.
Maltose <=> D-Glucose. Maltose + Orthophosphate <=> D-Glucose + beta-D-Glucose 1-phosphate (R01555, EC 2.4.1.8). Catalysed by maltose phosphorylase: D1010_11535, D1010_16865.
Tetrahydrobiopterin <=> 7,8-Dihydrobiopterin. Tetrahydrobiopterin + NADP+ <=> 7,8-Dihydrobiopterin + NADPH + H+ (R11765, EC 1.5.1.3). Catalysed by dihydrofolate reductase: D1010_08415.
Naringenin 7-O-beta-D-glucoside <=> Naringin. Naringin + H2O <=> Naringenin 7-O-beta-D-glucoside + beta-L-Rhamnose (R13064, EC 3.2.1.40). Catalysed by alpha-L-rhamnosidase: D1010_02605, D1010_15085.
Naringenin <=> Naringenin 7-O-beta-D-glucoside. Naringenin 7-O-beta-D-glucoside + H2O <=> Naringenin + beta-D-Glucose (R13081, EC 3.2.1.21). Catalysed by beta-glucosidase: D1010_01425, D1010_03455, bglX, D1010_17435.
(S)-4-Hydroxymandelonitrile <=> Dhurrin. Dhurrin + H2O <=> (S)-4-Hydroxymandelonitrile + beta-D-Glucose (R10035, EC 3.2.1.21). Catalysed by beta-glucosidase: D1010_01425, D1010_03455, bglX, D1010_17435.
Sphingosine <=> Psychosine. Psychosine + H2O <=> D-Galactose + Sphingosine (R13179, EC 3.2.1.46). Catalysed by galactosylceramidase: D1010_02565.
N-Acylsphingosine <=> Galactosylceramide. Galactosylceramide + H2O <=> D-Galactose + N-Acylsphingosine (R03617, EC 3.2.1.46). Catalysed by galactosylceramidase: D1010_02565.
Reduced FMN <=> FMN. Reduced FMN + NADP+ <=> FMN + NADPH + H+ (R05706, EC 1.5.1.38). Catalysed by FMN reductase (NADPH): D1010_02040, D1010_10535.
Propanoate <=> Propanoyl phosphate. ATP + Propanoate <=> ADP + Propanoyl phosphate (R01353, EC 2.7.2.1). Catalysed by acetate kinase: D1010_11485, D1010_14120.
D-Galactosamine 6-phosphate <=> D-Tagatose 6-phosphate. D-Galactosamine 6-phosphate + H2O <=> D-Tagatose 6-phosphate + Ammonia (R08365, EC 3.5.99.-). Catalysed by D-galactosamine 6-phosphate deaminase/isomerase: D1010_11280.
D-Tagatose 6-phosphate <=> D-Tagatose 1,6-bisphosphate. D-Tagatose 6-phosphate + ATP <=> D-Tagatose 1,6-bisphosphate + ADP (R03236, EC 2.7.1.11). Catalysed by 6-phosphofructokinase 1: pfkA.
D-Tagatose 1,6-bisphosphate <=> D-Glyceraldehyde 3-phosphate. D-Tagatose 1,6-bisphosphate <=> Glycerone phosphate + D-Glyceraldehyde 3-phosphate (R01069, EC 4.1.2.40). Catalysed by tagatose 1,6-diphosphate aldolase: D1010_07475, D1010_15300.
D-Tagatose 6-phosphate <=> D-Tagatose 1,6-bisphosphate. CTP + D-Tagatose 6-phosphate <=> CDP + D-Tagatose 1,6-bisphosphate (R03237, EC 2.7.1.11). Catalysed by 6-phosphofructokinase 1: pfkA.
D-Tagatose 6-phosphate <=> D-Tagatose 1,6-bisphosphate. UTP + D-Tagatose 6-phosphate <=> UDP + D-Tagatose 1,6-bisphosphate (R03238, EC 2.7.1.11). Catalysed by 6-phosphofructokinase 1: pfkA.
D-Tagatose 6-phosphate <=> D-Tagatose 1,6-bisphosphate. ITP + D-Tagatose 6-phosphate <=> IDP + D-Tagatose 1,6-bisphosphate (R03239, EC 2.7.1.11). Catalysed by 6-phosphofructokinase 1: pfkA.
myo-Inositol 4-phosphate <=> myo-Inositol. myo-Inositol 4-phosphate + H2O <=> myo-Inositol + Orthophosphate (R01186, EC 3.1.3.25). Catalysed by myo-inositol-1(or 4)-monophosphatase: D1010_08115.
Glycerone <=> Glycerone phosphate. Phosphoenolpyruvate + Glycerone <=> Pyruvate + Glycerone phosphate (R01012, EC 2.7.1.121). Catalysed by phosphoenolpyruvate---glycerone phosphotransferase subunit DhaK: dhaK (D1010_14445); phosphoenolpyruvate---glycerone phosphotransferase subunit DhaL: dhaL (D1010_14440); phosphoenolpyruvate---glycerone phosphotransferase subunit DhaM: dhaM (D1010_14435).
Putrescine <=> N-Acetylputrescine. Acetyl-CoA + Putrescine <=> CoA + N-Acetylputrescine (R01154, EC 2.3.1.57). Catalysed by diamine N-acetyltransferase: D1010_09155.
